Pathway: Ether lipid metabolism - Sphingopyxis sp. 113P3
KEGG pathway sphp00565
Organism: Sphingopyxis sp. 113P3 (Prokaryotes > Bacteria > Alphaproteobacteria > Sphingopyxis)
The steps and any description are KEGG's general ones. This genome's genes are matched to them by orthology.
Class: Metabolism > Lipid metabolism

[Reactions]
- O-1-Alk-1-enyl-2-acyl-sn-glycero-3-phosphoethanolamine => 1-(1-Alkenyl)-sn-glycero-3-phosphoethanolamine. O-1-Alk-1-enyl-2-acyl-sn-glycero-3-phosphoethanolamine + H2O <=> 1-(1-Alkenyl)-sn-glycero-3-phosphoethanolamine + Carboxylate (R07379, EC 3.1.1.4). Catalysed by TAG lipase / steryl ester hydrolase / phospholipase A2 / LPA acyltransferase: LH20_13880.
- 1-Radyl-2-acyl-sn-glycero-3-phosphocholine => 1-Organyl-2-lyso-sn-glycero-3-phosphocholine. 1-Radyl-2-acyl-sn-glycero-3-phosphocholine + H2O <=> 1-Organyl-2-lyso-sn-glycero-3-phosphocholine + Carboxylate (R07387, EC 3.1.1.4). Catalysed by TAG lipase / steryl ester hydrolase / phospholipase A2 / LPA acyltransferase: LH20_13880.
